One subsystem of AGORA2 Haemophilus influenzae R2846, a genome-scale metabolic model of Haemophilus influenzae R2846, version 2.01: 4 reactions and 3 genes.
Reactions are grouped by the subsystem they have in other AGORA2 strains.

1. Dimethylallyltranstransferase, EC 2.5.1.1
   Dimethylallyl diphosphate + Isopentenyl diphosphate => Geranyl diphosphate + Diphosphate  (cytoplasm)
   Genes: g.545.peg.1359 and (g.545.peg.740 or g.545.peg.1359) and g.545.peg.1359 and unknown gene

2. Geranyltranstransferase, EC 2.5.1.10
   Geranyl diphosphate + Isopentenyl diphosphate => Farnesyl diphosphate + Diphosphate  (cytoplasm)
   Genes: (unknown gene and g.545.peg.1359 and g.545.peg.1359 and (g.545.peg.740 or g.545.peg.1359)) or g.545.peg.1359

3. Farnesyltranstransferase, EC 2.5.1.29
   Farnesyl diphosphate + Isopentenyl diphosphate => 2-trans,6-trans,10-trans-geranylgeranyl diphosphate(3-) + Diphosphate  (cytoplasm)
   Genes: g.545.peg.740 or g.545.peg.1359

4. Farnesyltranstransferase (Trans, Trans, Cis-Geranylgeranyl Diphosphate-Generating), EC 2.5.1.-
   Farnesyl diphosphate + Isopentenyl diphosphate => Diphosphate + trans,trans,cis-Geranylgeranyl diphosphate  (cytoplasm)
   Genes: g.545.peg.885

Subsystem: Cholesterol metabolism